One subsystem of ecoli_k12-draft (kshitijtandon/fisabio-gapseq-workshop), a genome-scale metabolic model of an organism or community that the file does not name: 3 reactions and 1 gene.

1. rxn03721, EC 3.1.8.1
   H2O + DNTP ⇌ H+ + PNP + DETP  (cytosol)
   Genes: NP_418289.1

2. rxn03837, EC 3.1.8.1
   H2O + Paraoxon ⇌ H+ + PNP + Diethylphosphoric acid  (cytosol)
   Genes: NP_418289.1

3. rxn11584, EC 3.1.8.1
   H2O + Aryl dialkyl phosphate ⇌ H+ + Phenol + Dialkyl phosphate  (cytosol)
   Genes: NP_418289.1

Subsystem: chlorpyrifos degradation